Enterobacter-Hormaechei (paromita98/RECONSTRUCTION-OF-GENOME-SCALE-METABOLIC-MODEL): felinine and 3-methyl-3-sulfanylbutan-1-ol biosynthesis
Organism: Enterobacter hormaechei
8 reactions and 4 genes.

- H2O + GSH → L-Glutamate + Cys-Gly in the cytosol. glutathione gamma-glutamylaminopeptidase (EC 3.4.19.13), encoded by NZ_CP035385_1_4470616_4468919.
- H2O + L-Cysteine → H+ + Pyruvate + NH3 + H2S in the cytosol. L-Cysteine hydrogen-sulfide-lyase (deaminating; pyruvate-forming) (EC 4.4.1.13, 4.4.1.6, 4.4.1.8), encoded by NZ_CP035385_1_2000799_1999672 or NZ_CP035385_1_4710778_4709621.
- H2O + L-Cystine ⇌ Pyruvate + NH3 + Thiocysteine in the cytosol. L-Cystine L-Cysteine-lyase (deaminating) (EC 4.4.1.13, 4.4.1.6, 4.4.1.8), encoded by NZ_CP035385_1_2000799_1999672 or NZ_CP035385_1_4710778_4709621.
- H2O + Cystathionine → Pyruvate + NH3 + Homocysteine in the cytosol. Cystathionine L-homocysteine-lyase (deaminating) (EC 4.4.1.13, 4.4.1.6, 4.4.1.8), encoded by NZ_CP035385_1_2000799_1999672 or NZ_CP035385_1_4011897_4013081.
- H2O + Selenocystathionine → Pyruvate + NH3 + Selenohomocysteine in the cytosol. Selenocystathionine L-homocysteine-lyase (deaminating) (EC 4.4.1.13, 4.4.1.6, 4.4.1.8), encoded by NZ_CP035385_1_2000799_1999672 or NZ_CP035385_1_4011897_4013081.
- H2O + H+ + S-Alkyl-L-cysteine → Pyruvate + NH3 + Alkyl thiol in the cytosol. S-Alkyl-L-cysteine alkylthiol-lyase (deaminating) (EC 4.4.1.13, 4.4.1.6, 4.4.1.8), encoded by NZ_CP035385_1_2000799_1999672 or NZ_CP035385_1_4011897_4013081.
- H2O + H+ + S-Aryl-L-cysteine → Pyruvate + NH3 + RSH in the cytosol. RS-CH2-CH(NH3+)COO- thiol-lyase (deaminating) (EC 4.4.1.13, 4.4.1.6, 4.4.1.8), encoded by NZ_CP035385_1_2000799_1999672 or NZ_CP035385_1_4011897_4013081.
- H2O + (2R)-2-azaniumyl-4-{[(2R)-2-azaniumyl-2-carboxylatoethyl]sulfanyl}butanoate → Pyruvate + NH3 + Homocysteine in the cytosol. L-cystathionine L-homocysteine-lyase (deaminating; pyruvate-forming) (EC 4.4.1.13, 4.4.1.6, 4.4.1.8), encoded by NZ_CP035385_1_2000799_1999672 or NZ_CP035385_1_4011897_4013081.

Genes: NZ_CP035385_1_4470616_4468919, NZ_CP035385_1_2000799_1999672, NZ_CP035385_1_4710778_4709621, NZ_CP035385_1_4011897_4013081